EhellemATCC50504 (maureencarey/paradigm): Pyruvate metabolism
Organism: an organism or community that the file does not name
4 reactions and 1 gene.
The model file names no subsystems; reactions are grouped by the subsystem or pathway that their identifiers have in BiGG, VMH, KEGG or MetaCyc, so a group may be only a fragment of its pathway.

1. Acetyl-CoA synthetase (ACS), EC 6.2.1.1
   Acetate + ATP + CoA => Acetyl-CoA + AMP + Diphosphate  (cytosol)
   Genes: EHEL_050350-t26_1-p1
   Rhea 23176, 23178; KEGG R00235; MetaNetX MNXR95413

2. Acetaldehyde dehydrogenase (ADHEr)
   Acetyl-CoA + 2 H+ + 2 NADH => CoA + Ethanol + 2 NAD+  (cytosol)
   MetaNetX MNXR95226

3. L LACD (L_LACD)
   2 Ferricytochrome c + L-Lactate => 2 Ferrocytochrome c C42H53FeN8O6S2 + Pyruvate  (cytosol)
   MetaNetX MNXR101095

4. D-lactate dehydrogenase (LDH_D), EC 1.1.1.28
   D-Lactate + NAD+ => H+ + NADH + Pyruvate  (cytosol)
   Rhea 16371, 16370; KEGG R00704; MetaNetX MNXR101037